# Cardiolipin Biosynthesis CL(18:4(6Z,9Z,12Z,15Z)/18:4(6Z,9Z,12Z,15Z)/18:2(9Z,12Z)/16:0) (SMP0660677)

Organism: Rattus norvegicus
Category: Metabolite Pathway / Metabolic
Propagated by homology from S

## Description
Cardiolipin (CL) is an important component of the inner mitochondrial membrane where it constitutes about 20% of the total lipid composition. It is essential for the optimal function of numerous enzymes that are involved in mitochondrial energy metabolism (Wikipedia). Cardiolipin biosynthesis occurs mainly in the mitochondria, but there also exists an alternative synthesis route for CDP-diacylglycerol that takes place in the endoplasmic reticulum. This second route may supplement this pathway. All membrane-localized enzymes are coloured dark green in the image. First, dihydroxyacetone phosphate (or glycerone phosphate) from glycolysis is used by the cytosolic enzyme glycerol-3-phosphate dehydrogenase [NAD(+)] to synthesize sn-glycerol 3-phosphate. Second, the mitochondrial outer membrane enzyme glycerol-3-phosphate acyltransferase esterifies an acyl-group to the sn-1 position of sn-glycerol 3-phosphate to form 1-acyl-sn-glycerol 3-phosphate (lysophosphatidic acid or LPA). Third, the enzyme 1-acyl-sn-glycerol-3-phosphate acyltransferase converts LPA into phosphatidic acid (PA or 1,2-diacyl-sn-glycerol 3-phosphate) by esterifying an acyl-group to the sn-2 position of the glycerol backbone. PA is then transferred to the inner mitochondrial membrane to continue cardiolipin synthesis. Fourth, magnesium-dependent phosphatidate cytidylyltransferase catalyzes the conversion of PA into CDP-diacylglycerol. Fifth, CDP-diacylglycerol--glycerol-3-phosphate 3-phosphatidyltransferase synthesizes phosphatidylglycerophosphate (PGP). Sixth, phosphatidylglycerophosphatase and protein-tyrosine phosphatase dephosphorylates PGP to form phosphatidylglycerol (PG). Last, cardiolipin synthase catalyzes the synthesis of cardiolipin by transferring a phosphatidyl group from a second CDP-diacylglycerol to PG. It requires a divalent metal cation cofactor.

## References
PMID 15057822, PMID 22673903, PMID 15489334, PMID 15632090